189426.0 (lanl/friendlyNets): Sulfur metabolism
Organism: Paenibacillus odorifer
4 reactions and 6 genes.
The model file names no subsystems; reactions are grouped by the subsystem or pathway that their identifiers have in BiGG, VMH, KEGG or MetaCyc, so a group may be only a fragment of its pathway.

reaction | equation | compartment | EC | gene rule | PMID
rxn01416_c0: thiosulfate:cyanide sulfurtranserase | HCN + H2S2O3 <=> Thiocyanate + H+ + Sulfite | cytosol | 2.8.1.1 | AIQ74139.1 | -
rxn00623_c0: hydrogen-sulfide:NADP+ oxidoreductase | 3 H2O + 3 NADP + H2S <=> 3 NADPH + 3 H+ + Sulfite | cytosol | 1.8.1.2, 1.8.2.2 | AIQ75362.1 and AIQ75361.1 | -
rxn05239_c0: adenosine 3',5'-bisphosphate,sulfite:oxidized-thioredoxin oxidoreductase (3'-phosphoadenosine-5'-phosphosulfate -forming) | 3-phosphoadenylylsulfate + trdrd => Adenosine 3-5-bisphosphate + H+ + Sulfite + trdox | cytosol | 1.8.4.8 | AIQ76675.1 or AIQ72763.1 or AIQ76355.1 | -
rxn40040_c0 | 5 H2O + 8 Cytochrome c3+ + H2S2O3 => 2 Sulfate + 11 H+ + 8 Cytochrome c2+ | cytosol | - | - | -

Genes: AIQ74139.1, AIQ76675.1, AIQ72763.1, AIQ76355.1, AIQ75362.1, AIQ75361.1